Drug metabolism - cytochrome P450 in Thermoactinomyces vulgaris
Subsystem of 2026.10 (emmamglass/ProbioticsAndWomensHealth), a genome-scale metabolic model of Thermoactinomyces vulgaris. It holds 6 reactions and 2 genes.
The model file names no subsystems; reactions are grouped by the subsystem or pathway that their identifiers have in BiGG, VMH, KEGG or MetaCyc, so a group may be only a fragment of its pathway.
The model names genes by KEGG entries, such as btro:FJR70_10400. These are probably homologs, not this organism's own genes.

- 2-Phenyl-1,3-propanediol monocarbamate + NAD <-> 3-Carbamoyl-2-phenylpropionaldehyde + NADH + H+ in the cytosol. 2-phenyl-1,3-propanediol monocarbamate:NAD+ oxidoreductase (EC 1.1.1.1), encoded by btro:FJR70_10400.
- 4-Hydroxy-5-phenyltetrahydro-1,3-oxazin-2-one + NAD -> 5-Phenyl-1,3-oxazinane-2,4-dione + NADH + H+ in the cytosol. 4-hydroxy-5-phenyltetrahydro-1,3-oxazin-2-one:NAD+ oxidoreductase (EC 1.1.1.1), encoded by btro:FJR70_10400.
- Aldophosphamide + NADH + H+ <-> Alcophosphamide + NAD in the cytosol. alcophosphamide:NAD+ oxidoreductase (EC 1.1.1.1), encoded by btro:FJR70_10400.
- Demethylcitalopram + H2O + O2 -> Methanamine + Citalopram aldehyde + H2O2 in the cytosol. Demethylcitalopram:Oxygen Oxidoreductase(Deaminating)(Flavin-Containing) (EC 1.4.3.4), encoded by tvu:AB849_001750.
- Citalopram + H2O + O2 <-> (CH3)2NH + H2O2 + Citalopram aldehyde in the cytosol. Citalopram:oxygen oxidoreductase(deaminating)(flavin-containing) (EC 1.4.3.4), encoded by tvu:AB849_001750.
- Didemethylcitalopram + H2O + O2 -> NH3 + H2O2 + Citalopram aldehyde in the cytosol. Didemethylcitalopram:Oxygen Oxidoreductase(Deaminating)(Flavin-Containing) (EC 1.4.3.4), encoded by tvu:AB849_001750.